One subsystem of SRR9274845.asm1 (Gibbons-Lab/2021_microbiome_course_data), a genome-scale metabolic model of an organism or community that the file does not name: 21 reactions and 19 genes.
The model file names no subsystems; reactions are grouped by the subsystem or pathway that their identifiers have in BiGG, VMH, KEGG or MetaCyc, so a group may be only a fragment of its pathway.

- L-Alanine + (S)-Methylmalonate semialdehyde <-> L-3-Amino-isobutanoate + Pyruvate in the cytosol. L 3 aminoisobutyrate transaminase, encoded by k141_86_50.
- 2-Oxobutanoate + H+ + Pyruvate -> (S)-2-Aceto-2-hydroxybutanoate + CO2 in the cytosol. 2-aceto-2-hydroxybutanoate synthase (EC 2.2.1.6), encoded by k141_122_89 or k141_136_94 or (k141_122_89 and k141_136_94).
- (S)-2-Aceto-2-hydroxybutanoate + H+ + Nicotinamide adenine dinucleotide phosphate - reduced <-> (R)-2,3-Dihydroxy-3-methylpentanoate + Nicotinamide adenine dinucleotide phosphate in the cytosol. Ketol-acid reductoisomerase (2-Acetolactate) (EC 1.1.1.86), encoded by k141_136_97.
- (R)-2,3-Dihydroxy-3-methylpentanoate -> (S)-3-Methyl-2-oxopentanoate + H2O in the cytosol. Dihydroxy-acid dehydratase (2,3-dihydroxy-3-methylpentanoate) (EC 4.2.1.9), encoded by k141_136_93.
- 2-Oxoglutarate + L-Isoleucine <-> (S)-3-Methyl-2-oxopentanoate + L-Glutamate in the cytosol. Isoleucine transaminase (EC 2.6.1.42), encoded by k141_114_4.
- 2-Oxoglutarate + L-Leucine <-> 4-Methyl-2-oxopentanoate + L-Glutamate in the cytosol. Leucine transaminase (EC 2.6.1.42, 2.6.1.6, 2.6.1.67), encoded by k141_114_4.
- 2-Oxoglutarate + L-Valine <-> 3-Methyl-2-oxobutanoate + L-Glutamate in the cytosol. Valine transaminase (EC 2.6.1.42, 2.6.1.6), encoded by k141_114_4 or k141_5_3.
- 3-Methyl-2-oxobutanoate + Acetyl-CoA + H2O -> 3-Carboxy-3-hydroxy-4-methylpentanoate + Coenzyme A + H+ in the cytosol. 2-isopropylmalate synthase (EC 2.3.3.13), encoded by k141_92_3 or k141_92_6.
- 2-Isopropylmaleate + H2O <-> 3-Carboxy-3-hydroxy-4-methylpentanoate in the cytosol. 2-isopropylmalate hydratase (EC 4.2.1.33), encoded by k141_92_4 or k141_92_5 or (k141_92_4 and k141_92_5).
- H+ + 2 Pyruvate -> (S)-2-Acetolactate + CO2 in the cytosol. Acetolactate synthase (EC 2.2.1.6), encoded by k141_107_48 or k141_122_89 or k141_136_94 or (k141_122_89 and k141_136_94).
- (R)-2,3-Dihydroxy-3-methylbutanoate + Nicotinamide adenine dinucleotide phosphate <-> (S)-2-Acetolactate + H+ + Nicotinamide adenine dinucleotide phosphate - reduced in the cytosol. Ketol-acid reductoisomerase (2,3-dihydroxy-3-methylbutanoate) (EC 1.1.1.383, 1.1.1.86), encoded by k141_136_97.
- (R)-2,3-Dihydroxy-3-methylbutanoate -> 3-Methyl-2-oxobutanoate + H2O in the cytosol. Dihydroxy-acid dehydratase (2,3-dihydroxy-3-methylbutanoate) (EC 4.2.1.9), encoded by k141_136_93.
- 2 methylbutyraldehyde + Nicotinamide adenine dinucleotide - reduced <-> H+ + Isobutanol + Nicotinamide adenine dinucleotide in the cytosol. IBHH, encoded by k141_27_69.
- 3-Carboxy-2-hydroxy-4-methylpentanoate + Nicotinamide adenine dinucleotide -> 3-Carboxy-4-methyl-2-oxopentanoate + H+ + Nicotinamide adenine dinucleotide - reduced in the cytosol. 3-isopropylmalate dehydrogenase (EC 1.1.1.85), encoded by k141_112_44 or k141_92_2.
- 3-Carboxy-4-methyl-2-oxopentanoate + H+ -> 4-Methyl-2-oxopentanoate + CO2 in the cytosol. 2-Oxo-4-methyl-3-carboxypentanoate decarboxylation (EC 1.1.1.85), encoded by k141_112_44 or k141_92_2 (can also be spontaneous).
- 3-Carboxy-2-hydroxy-4-methylpentanoate <-> 2-Isopropylmaleate + H2O in the cytosol. 3-isopropylmalate dehydratase (EC 4.2.1.33), encoded by k141_92_4 or k141_92_5 or (k141_92_4 and k141_92_5).
- 3-Methylbutanoic acid + ATP + Coenzyme A -> AMP + Isovaleryl-CoA + Diphosphate in the cytosol. Isovaleryl CoA synthetase, encoded by k141_134_11.
- Flavin adenine dinucleotide oxidized + 2-methylbutanoyl-CoA -> Trans-2-Methylbut-2-enoyl-CoA + Flavin adenine dinucleotide reduced + 4 H+ in the cytosol. MB2CFO, encoded by k141_114_62.
- 2-Methyl-3-oxopropanoate + Coenzyme A + Nicotinamide adenine dinucleotide -> CO2 + Nicotinamide adenine dinucleotide - reduced + Propanoyl-CoA in the cytosol. Methylmalonate semialdehyde dehydrogenase (EC 1.2.1.27), encoded by k141_115_31.
- L-Threonine -> 2-Oxobutanoate + Ammonium in the cytosol. L-threonine deaminase (EC 4.3.1.19), encoded by k141_107_48 or k141_136_94 or k141_77_180.
- 2-Oxobutanoate + Hydroxy ethyl Thiamin diphosphate -> (S)-2-Aceto-2-hydroxybutanoate + Thiamine diphosphate in the cytosol. Isoleucine biosynthesi step i, encoded by k141_136_94.

Genes: k141_86_50, k141_122_89, k141_136_94, k141_107_48, k141_136_93, k141_27_69, k141_114_4, k141_112_44, k141_92_2, k141_92_4, k141_92_5, k141_92_3, k141_92_6, k141_134_11, k141_136_97, k141_114_62, k141_115_31, k141_77_180, k141_5_3

Subsystem: Valine, leucine, and isoleucine metabolism